IMPSYN-HIGH-HCO3 in Isoalcanivorax pacificus
Subsystem of Alcanivorax-pacificus (paromita98/RECONSTRUCTION-OF-GENOME-SCALE-METABOLIC-MODEL), a genome-scale metabolic model of Isoalcanivorax pacificus. It holds 6 reactions and 3 genes.

- Adenylosuccinate <-> AMP + Fumarate in the cytosol. N6-(1,2-dicarboxyethyl)AMP AMP-lyase (fumarate-forming) (EC 4.3.2.2), encoded by NZ_CP004387_1_1985497_1984142.
- SAICAR <-> H+ + Fumarate + AICAR in the cytosol. 1-(5'-Phosphoribosyl)-5-amino-4-(N-succinocarboxamide)-imidazole AMP-lyase (EC 4.3.2.2), encoded by NZ_CP004387_1_1985497_1984142.
- 10-Formyltetrahydrofolate + AICAR <-> Tetrahydrofolate + FAICAR in the cytosol. 10-Formyltetrahydrofolate:5'-phosphoribosyl-5-amino-4-imidazolecarboxamide formyltransferase (EC 2.1.2.3), encoded by NZ_CP004387_1_3160408_3161967.
- H2O + IMP <-> FAICAR in the cytosol. IMP 1,2-hydrolase (decyclizing) (EC 3.5.4.10), encoded by NZ_CP004387_1_3160408_3161967.
- ATP + H2CO3 + AIR -> Phosphate + H+ + ADP + 5'-Phosphoribosyl-4-carboxy-5-aminoimidazole in the cytosol. NCAIR synthetase and NCAIR mutase (EC 6.3.4.18), no gene assigned.
- ATP + L-Aspartate + 5'-Phosphoribosyl-4-carboxy-5-aminoimidazole -> Phosphate + H+ + ADP + SAICAR in the cytosol. 1-(5-Phosphoribosyl)-5-amino-4-carboxyimidazole:L-aspartate ligase (ADP-forming) (EC 6.3.2.6), encoded by NZ_CP004387_1_1438671_1439378.

Genes: NZ_CP004387_1_1985497_1984142, NZ_CP004387_1_3160408_3161967, NZ_CP004387_1_1438671_1439378